One subsystem of Brevibacterium_linens_Metacyc (JunGeng/Microbiota-D3), a genome-scale metabolic model of Brevibacterium linens: 3 reactions and 3 genes.

1. adenylosuccinate synthetase;adenylosuccinate synthase, EC 6.3.4.4
   GTP + IMP + L-aspartate => adenylo-succinate + GDP + 2 H+ + phosphate  (system)
   Genes: WP_062860856.1

2. adenylosuccinate lyase, EC 4.3.2.2
   adenylo-succinate <=> AMP + fumarate  (system)
   Genes: WP_062862656.1

3. adenylate kinase;AMP kinase, EC 2.7.4.3
   AMP + ATP <=> 2 ADP  (system)
   Genes: WP_039206316.1

Genes: WP_062862656.1, WP_062860856.1, WP_039206316.1

Subsystem: adenosine ribonucleotides de novo biosynthesis